Alanine, aspartate and glutamate metabolism in Mycobacterium sp. (strain JDM601)
Subsystem of Path2Models BMID000000140594, a genome-scale metabolic model of Mycobacterium sp. (strain JDM601). It holds 29 reactions and 56 genes.
The model assigns no subsystems; reactions are grouped by the KEGG pathway of their KEGG reaction, so a group may be only a fragment of its pathway. Arrows are two-way because the pipeline did not curate directions.

1. 5-phosphoribosylamine:diphosphate phospho-alpha-D-ribosyltransferase (glutamate-amidating) (MNXR55597_i), EC 2.4.2.14
   H2O + L-glutamine zwitterion + 5-phosphoribosyl diphosphate <=> diphosphate(3-) + 5-phosphonato-D-ribosylaminium(1-) + L-glutamate  (intracellular)
   Genes: JDM601_3566 or MetaCyc_GHLX_3610_MONOMER

2. hydrogen-carbonate:L-glutamine amido-ligase (ADP-forming, carbamate-phosphorylating) (MNXR33037_i), EC 6.3.5.5
   H2O + 2 ATP + L-glutamine zwitterion + bicarbonate <=> 2 H(+) + carbamoyl phosphate(2-) + 2 ADP + L-glutamate + phosphate  (intracellular)
   Genes: JDM601_2311 or JDM601_2312 or MetaCyc_GHLX_2347_MONOMER or MetaCyc_GHLX_2348_MONOMER

3. carbamoyl-phosphate:L-aspartate carbamoyltransferase (MNXR856_i), EC 2.1.3.2
   H(+) + N-carbamoyl-L-aspartate(2-) + phosphate <=> carbamoyl phosphate(2-) + L-aspartate(1-)  (intracellular)
   Genes: JDM601_2315 or MetaCyc_GHLX_2351_MONOMER

4. IMP:L-aspartate ligase (GDP-forming) (MNXR54990_i), EC 6.3.4.4
   H(+) + IMP(2-) + L-aspartate(1-) + GTP <=> 2 H(+) + GDP(2-) + N(6)-(1,2-dicarboxylatoethyl)-AMP(4-) + phosphate  (intracellular)
   Genes: JDM601_0363 or MetaCyc_GHLX_368_MONOMER

5. N6-(1,2-dicarboxyethyl)AMP AMP-lyase (fumarate-forming) (MNXR514_i), EC 4.3.2.2
   AMP + fumarate(2-) <=> N(6)-(1,2-dicarboxylatoethyl)-AMP(4-)  (intracellular)
   Genes: JDM601_3587 or MetaCyc_GHLX_3631_MONOMER

6. L-aspartate:L-glutamine amido-ligase (AMP-forming) (MNXR33036_i), EC 6.3.5.4
   H2O + ATP + L-glutamine zwitterion + L-aspartate(1-) <=> H(+) + diphosphate(3-) + AMP + L-asparagine zwitterion + L-glutamate  (intracellular)
   Genes: JDM601_1701 or JDM601_3640 or JDM601_2186 or JDM601_4175 or JDM601_4176 or MetaCyc_GHLX_1731_MONOMER

7. L-Asparagine amidohydrolase (MNXR842_i), EC 3.5.1.1, 3.5.1.38, 3.5.5.4
   NH4(+) + L-aspartate(1-) <=> L-asparagine zwitterion + H2O  (intracellular)
   Genes: JDM601_2186 or JDM601_1701 or JDM601_3640 or MetaCyc_GHLX_2222_MONOMER

8. L-aspartate:ammonia ligase (AMP-forming) (MNXR844_i), EC 6.3.1.1, 6.3.5.4
   H(+) + diphosphate(3-) + AMP + L-asparagine zwitterion <=> NH4(+) + ATP + L-aspartate(1-)  (intracellular)
   Genes: JDM601_1701 or JDM601_2186 or JDM601_3640 or MetaCyc_GHLX_1731_MONOMER

9. L-Aspartic acid:oxygen oxidoreductase (deaminating) (MNXR863_i), EC 1.4.3.15, 1.4.3.16, 1.4.3.2
   H2O + dioxygen + L-aspartate(1-) <=> NH4(+) + hydrogen peroxide + oxaloacetate  (intracellular)
   Genes: JDM601_2151

10. L-glutamate:NAD+ oxidoreductase (deaminating) (MNXR32818_i), EC 1.4.1.2, 1.4.1.3, 1.4.1.4
   H2O + NAD(+) + L-glutamate <=> H(+) + NADH(2-) + NH4(+) + 2-oxoglutarate  (intracellular)
   Genes: JDM601_1432 or JDM601_0953 or JDM601_4175 or JDM601_4176

11. L-Alanine:2-oxoglutarate aminotransferase (MNXR32635_i), EC 2.6.1.2
   pyruvate + L-glutamate <=> 2-oxoglutarate + L-alanine zwitterion  (intracellular)
   Genes: JDM601_0329

12. L-Glutamate:NADP+ oxidoreductase (transaminating) (MNXR31609_i), EC 1.4.1.13
   H(+) + 2-oxoglutarate + L-glutamine zwitterion + NADPH <=> NADP(+) + 2 L-glutamate  (intracellular)
   Genes: JDM601_4175 or JDM601_4176 or JDM601_0953 or JDM601_1432 or JDM601_1701 or JDM601_3640

13. L-glutamate:NAD+ oxidoreductase (transaminating) (MNXR31608_i), EC 1.4.1.14
   H(+) + NADH(2-) + 2-oxoglutarate + L-glutamine zwitterion <=> NAD(+) + 2 L-glutamate  (intracellular)
   Genes: JDM601_4175 or JDM601_4176 or JDM601_0953 or JDM601_1432 or JDM601_1701 or JDM601_3640 or MetaCyc_GHLX_4227_MONOMER

14. L-Glutamate:NADP+ oxidoreductase (deaminating) (MNXR33333_i), EC 1.4.1.13, 1.4.1.2, 1.4.1.3, 1.4.1.4
   H2O + NADP(+) + L-glutamate <=> H(+) + NH4(+) + 2-oxoglutarate + NADPH  (intracellular)
   Genes: JDM601_0953 or JDM601_1432 or JDM601_4175 or JDM601_4176 or MetaCyc_GHLX_968_MONOMER

15. 4-aminobutanoate:2-oxoglutarate aminotransferase (MNXR30569_i), EC 2.6.1.19
   4-oxobutanoate + L-glutamate <=> 4-aminobutanoate + 2-oxoglutarate  (intracellular)
   Genes: JDM601_2377 or MetaCyc_GHLX_2413_MONOMER

16. L-glutamate 1-carboxy-lyase (4-aminobutanoate-forming) (MNXR31600_i), EC 4.1.1.15, 4.1.1.19
   H(+) + L-glutamate <=> CO(2) + 4-aminobutanoate  (intracellular)
   Genes: JDM601_3245 or MetaCyc_GHLX_1575_MONOMER or MetaCyc_GHLX_3289_MONOMER or MetaCyc_GHLX_3935_MONOMER

17. 4-aminobutyrate transaminase (pyruvate dependent) (MNXR22781_i), EC 2.6.1.-, 2.6.1.96
   4-oxobutanoate + L-alanine zwitterion <=> 4-aminobutanoate + pyruvate  (intracellular)
   Genes: JDM601_2377

18. L-Alanine:glyoxylate aminotransferase (MNXR574_i), EC 2.6.1.44
   pyruvate + glycine <=> L-alanine zwitterion + glyoxylate  (intracellular)
   Genes: JDM601_0329

19. L-Alanine:NAD+ oxidoreductase (deaminating) (MNXR621_i), EC 1.4.1.1
   H2O + L-alanine zwitterion + NAD(+) <=> H(+) + NADH(2-) + NH4(+) + pyruvate  (intracellular)
   Genes: JDM601_0329

20. Succinate-semialdehyde:NAD+ oxidoreductase (MNXR4909_i), EC 1.2.1.16, 1.2.1.24
   2 H(+) + NADH(2-) + succinate(2-) <=> 4-oxobutanoate + H2O + NAD(+)  (intracellular)
   Genes: JDM601_0216 or JDM601_3646

21. Succinate-semialdehyde:NADP+ oxidoreductase (MNXR4910_i), EC 1.2.1.16, 1.2.1.79
   2 H(+) + succinate(2-) + NADPH <=> 4-oxobutanoate + H2O + NADP(+)  (intracellular)
   Genes: JDM601_0216 or JDM601_3646 or MetaCyc_GHLX_219_MONOMER or MetaCyc_GHLX_445_MONOMER or MetaCyc_GHLX_3691_MONOMER

22. L-Glutamate:ammonia ligase (ADP-forming) (MNXR32767_i), EC 6.3.1.2
   H(+) + L-glutamine zwitterion + ADP + phosphate <=> NH4(+) + ATP + L-glutamate  (intracellular)
   Genes: JDM601_1678 or JDM601_1682 or JDM601_2581 or JDM601_4178 or JDM601_1321 or MetaCyc_GHLX_1708_MONOMER or MetaCyc_GHLX_1712_MONOMER or MetaCyc_GHLX_2621_MONOMER or MetaCyc_GHLX_4230_MONOMER

23. L-Glutamine amidohydrolase (MNXR32746_i), EC 1.4.1.13, 1.4.7.1, 3.5.1.2, 3.5.1.38, 4.3.3.6, 6.3.5.4, 6.3.5.5
   H2O + L-glutamine zwitterion <=> NH4(+) + L-glutamate  (intracellular)
   Genes: JDM601_1321 or JDM601_1678 or JDM601_1682 or JDM601_2581 or JDM601_4178 or MetaCyc_GHLX_1342_MONOMER or MetaCyc_GHLX_1731_MONOMER or MetaCyc_GHLX_2347_MONOMER or MetaCyc_GHLX_2348_MONOMER or MetaCyc_GHLX_4228_MONOMER

24. L-glutamine:D-fructose-6-phosphate isomerase (deaminating) (MNXR37162_i), EC 2.6.1.16
   L-glutamine zwitterion + beta-D-fructofuranose 6-phosphate(2-) <=> 2-ammonio-2-deoxy-D-glucopyranose 6-phosphate(1-) + L-glutamate  (intracellular)
   Genes: JDM601_3251 or JDM601_1137 or MetaCyc_GHLX_3295_MONOMER

25. L-Aspartate:2-oxoglutarate aminotransferase (MNXR32641_i), EC 2.6.1.1
   oxaloacetate + L-glutamate <=> 2-oxoglutarate + L-aspartate(1-)  (intracellular)
   Genes: JDM601_0329 or MetaCyc_GHLX_334_MONOMER or MetaCyc_GHLX_3768_MONOMER

26. L-Citrulline:L-aspartate ligase (AMP-forming) (MNXR783_i), EC 6.3.4.5
   H(+) + diphosphate(3-) + AMP + (N(omega)-L-arginino)succinate(1-) <=> L-citrulline zwitterion + ATP + L-aspartate(1-)  (intracellular)
   Genes: JDM601_1836 or MetaCyc_GHLX_1867_MONOMER

27. L-alanine:oxaloacetate aminotransferase (MNXR14595_i), EC 2.6.1.12
   pyruvate + L-aspartate(1-) <=> L-alanine zwitterion + oxaloacetate  (intracellular)
   Genes: JDM601_0329

28. Carbon-dioxide:ammonia ligase (ADP-forming,carbamate-phosphorylating) (MNXR6370_i), EC 6.3.4.16
   3 H(+) + carbamoyl phosphate(2-) + 2 ADP + phosphate <=> CO(2) + NH4(+) + H2O + 2 ATP  (intracellular)
   Genes: MetaCyc_GHLX_2347_MONOMER or MetaCyc_GHLX_2348_MONOMER

29. 2-(Nomega-L-arginino)succinate arginine-lyase (fumarate-forming) (MNXR782_i), EC 4.3.2.1
   L-argininium(1+) + fumarate(2-) <=> (N(omega)-L-arginino)succinate(1-)  (intracellular)
   Genes: JDM601_1837 or MetaCyc_GHLX_1868_MONOMER

Genes: JDM601_3566, MetaCyc_GHLX_3610_MONOMER, JDM601_3587, MetaCyc_GHLX_3631_MONOMER, JDM601_0363, MetaCyc_GHLX_368_MONOMER, JDM601_2311, JDM601_2312, MetaCyc_GHLX_2347_MONOMER, MetaCyc_GHLX_2348_MONOMER, JDM601_2315, MetaCyc_GHLX_2351_MONOMER, JDM601_1701, JDM601_3640, JDM601_2186, JDM601_4175, JDM601_4176, MetaCyc_GHLX_1731_MONOMER, MetaCyc_GHLX_2222_MONOMER, JDM601_2151, JDM601_1836, MetaCyc_GHLX_1867_MONOMER, JDM601_1837, MetaCyc_GHLX_1868_MONOMER, JDM601_0329, JDM601_0216, JDM601_3646, MetaCyc_GHLX_219_MONOMER, MetaCyc_GHLX_445_MONOMER, MetaCyc_GHLX_3691_MONOMER, JDM601_0953, JDM601_1432, MetaCyc_GHLX_4227_MONOMER, MetaCyc_GHLX_968_MONOMER, JDM601_2377, MetaCyc_GHLX_2413_MONOMER, JDM601_3245, MetaCyc_GHLX_1575_MONOMER, MetaCyc_GHLX_3289_MONOMER, MetaCyc_GHLX_3935_MONOMER, JDM601_1678, JDM601_1682, JDM601_2581, JDM601_4178, JDM601_1321, MetaCyc_GHLX_1708_MONOMER, MetaCyc_GHLX_1712_MONOMER, MetaCyc_GHLX_2621_MONOMER, MetaCyc_GHLX_4230_MONOMER, MetaCyc_GHLX_1342_MONOMER, MetaCyc_GHLX_4228_MONOMER, JDM601_3251, JDM601_1137, MetaCyc_GHLX_3295_MONOMER, MetaCyc_GHLX_334_MONOMER, MetaCyc_GHLX_3768_MONOMER